Metabolic pathways - Comamonas odontotermitis (part 5 of 8)
KEGG pathway codo01100
Organism: Comamonas odontotermitis (Prokaryotes > Bacteria > Betaproteobacteria > Comamonas)
Genes are placed on KEGG's reference pathway by orthology. The organism may not use every step.

Homoprotocatechuate degradation, homoprotocatechuate => 2-oxohept-3-enedioate (module M00533, partly present)
(5) 2-Hydroxyhepta-2,4-dienedioate <=> 2-Oxohept-3-enedioate. 2-Oxohept-3-enedioate <=> 2-Hydroxyhepta-2,4-dienedioate (R04134, EC 5.3.3.-). Catalysed by 5-oxopent-3-ene-1,2,5-tricarboxylate decarboxylase / 2-hydroxyhepta-2,4-diene-1,7-dioate isomerase: LAD35_15650, LAD35_15655.

Benzoate degradation, cyclohexanecarboxylic acid =>pimeloyl-CoA (module M00540, partly present)
(1) Cyclohexane-1-carboxylate <=> Cyclohexane-1-carbonyl-CoA. Cyclohexane-1-carboxylate + CoA + ATP <=> Cyclohexane-1-carbonyl-CoA + AMP + Diphosphate (R05620, EC 6.2.1.-). Catalysed by cyclohexanecarboxylate-CoA ligase: aliA (LAD35_02820).
(2) Cyclohexane-1-carbonyl-CoA <=> Cyclohex-1-ene-1-carbonyl-CoA. Cyclohexane-1-carbonyl-CoA + Acceptor <=> Cyclohex-1-ene-1-carbonyl-CoA + Reduced acceptor (R05619, EC 1.3.-.-). Catalysed by cyclohexanecarboxyl-CoA dehydrogenase: aliB (LAD35_02815).
(3) Cyclohex-1-ene-1-carbonyl-CoA <=> 2-Hydroxycyclohexane-1-carbonyl-CoA. Reaction R05600. No gene is listed for this step.
(4) 2-Hydroxycyclohexane-1-carbonyl-CoA <=> 2-Oxocyclohexane-1-carbonyl-CoA. 2-Hydroxycyclohexane-1-carbonyl-CoA + NAD+ <=> 2-Oxocyclohexane-1-carbonyl-CoA + NADH + H+ (R05582, EC 1.1.1.-). Catalysed by 2-hydroxycyclohexanecarboxyl-CoA dehydrogenase: LAD35_02805.
(5) 2-Oxocyclohexane-1-carbonyl-CoA <=> Pimeloyl-CoA. 2-Oxocyclohexane-1-carbonyl-CoA + H2O <=> Pimeloyl-CoA (R05592, EC 3.1.2.-). Catalysed by 2-ketocyclohexanecarboxyl-CoA hydrolase: badI (LAD35_02810).

Galactonate degradation, De Ley-Doudoroff pathway, galactonate => glycerate-3P (module M00552, partly present)
(1) D-Galactonate <=> 2-Dehydro-3-deoxy-D-galactonate. Reaction R03033. No gene is listed for this step.
(2) 2-Dehydro-3-deoxy-D-galactonate <=> 2-Dehydro-3-deoxy-6-phospho-D-galactonate. ATP + 2-Dehydro-3-deoxy-D-galactonate <=> ADP + 2-Dehydro-3-deoxy-6-phospho-D-galactonate (R03387, EC 2.7.1.58). Catalysed by 2-dehydro-3-deoxygalactonokinase: LAD35_20625.
(3) 2-Dehydro-3-deoxy-6-phospho-D-galactonate <=> D-Glyceraldehyde 3-phosphate. 2-Dehydro-3-deoxy-6-phospho-D-galactonate <=> Pyruvate + D-Glyceraldehyde 3-phosphate (R01064, EC 4.1.2.21). Catalysed by 2-dehydro-3-deoxyphosphogalactonate aldolase: LAD35_20620.
(4) D-Glyceraldehyde 3-phosphate <=> 3-Phospho-D-glyceroyl phosphate. Reaction R01061 (gap), as in step 5 of module M00003.
(5) 3-Phospho-D-glyceroyl phosphate <=> 3-Phospho-D-glycerate. Reaction R01512 (LAD35_19435), as in step 4 of module M00003.

CDP-Abe biosynthesis, Glc-1P => CDP-Abe (module M01030, partly present)
(1) D-Glucose 1-phosphate <=> CDP-glucose. CTP + D-Glucose 1-phosphate <=> Diphosphate + CDP-glucose (R00956, EC 2.7.7.33). Catalysed by glucose-1-phosphate cytidylyltransferase: rfbF (LAD35_20035).
(2) CDP-glucose <=> CDP-4-dehydro-6-deoxy-D-glucose. CDP-glucose <=> CDP-4-dehydro-6-deoxy-D-glucose + H2O (R02426, EC 4.2.1.45). Catalysed by CDP-glucose 4,6-dehydratase: rfbG (LAD35_20040).
(3) CDP-4-dehydro-6-deoxy-D-glucose <=> CDP-4-dehydro-3,6-dideoxy-D-glucose. CDP-4-dehydro-3,6-dideoxy-D-glucose + NAD+ + H2O <=> CDP-4-dehydro-6-deoxy-D-glucose + NADH + H+ (R03391, EC 1.17.1.1). Catalysed by CDP-4-dehydro-6-deoxyglucose reductase, E3: LAD35_01465, LAD35_05780. Alternatively: CDP-4-dehydro-3,6-dideoxy-D-glucose + NADP+ + H2O <=> CDP-4-dehydro-6-deoxy-D-glucose + NADPH + H+ (R03392, EC 1.17.1.1). Catalysed by CDP-4-dehydro-6-deoxyglucose reductase, E3: LAD35_01465, LAD35_05780.
(4) CDP-4-dehydro-3,6-dideoxy-D-glucose <=> CDP-abequose. Reaction R08711. No gene is listed for this step.

C1-unit interconversion, prokaryotes (module M00140, partly present)
(1) Tetrahydrofolate <=> 5,10-Methylenetetrahydrofolate. Reaction R00945 (LAD35_14220), as in step 1 of module M00346.
(2) 5,10-Methylenetetrahydrofolate <=> 5,10-Methenyltetrahydrofolate. 5,10-Methylenetetrahydrofolate + NADP+ <=> 5,10-Methenyltetrahydrofolate + NADPH (R01220, EC 1.5.1.5). Catalysed by methylenetetrahydrofolate dehydrogenase (NADP+) / methenyltetrahydrofolate cyclohydrolase: folD (LAD35_10125).
(3) 5,10-Methenyltetrahydrofolate <=> 10-Formyltetrahydrofolate. 5,10-Methenyltetrahydrofolate + H2O <=> 10-Formyltetrahydrofolate + H+ (R01655, EC 3.5.4.9). Catalysed by methylenetetrahydrofolate dehydrogenase (NADP+) / methenyltetrahydrofolate cyclohydrolase: folD.
(4) 10-Formyltetrahydrofolate <=> Tetrahydrofolate. Reaction R00943. No gene is listed for this step.

Pantothenate biosynthesis, valine/L-aspartate => pantothenate (module M00119, partly present)
(1) L-Valine <=> 3-Methyl-2-oxobutanoic acid. Reaction R01214 (LAD35_01250), as in step 5 of module M00019.
(2) 3-Methyl-2-oxobutanoic acid <=> 2-Dehydropantoate. 5,10-Methylenetetrahydrofolate + 3-Methyl-2-oxobutanoic acid + H2O <=> Tetrahydrofolate + 2-Dehydropantoate (R01226, EC 2.1.2.11). Catalysed by 3-methyl-2-oxobutanoate hydroxymethyltransferase: panB (LAD35_12060).
(3) 2-Dehydropantoate <=> (R)-Pantoate. Reaction R02472. No gene is listed for this step.
(4) New starting compound: L-Aspartate <=> beta-Alanine. Reaction R00489. No gene is listed for this step.
(5) (R)-Pantoate + beta-Alanine <=> Pantothenate. ATP + (R)-Pantoate + beta-Alanine <=> AMP + Diphosphate + Pantothenate (R02473, EC 6.3.2.1). Catalysed by pantoate--beta-alanine ligase: panC (LAD35_12055).

Entner-Doudoroff pathway, glucose-6P => glyceraldehyde-3P + pyruvate (module M00008, partly present)
(1) beta-D-Glucose 6-phosphate <=> D-Glucono-1,5-lactone 6-phosphate. Reaction R02736 (zwf), as in step 1 of module M00004.
(2) D-Glucono-1,5-lactone 6-phosphate <=> 6-Phospho-D-gluconate. Reaction R02035. No gene is listed for this step.
(3) 6-Phospho-D-gluconate <=> 2-Dehydro-3-deoxy-6-phospho-D-gluconate. 6-Phospho-D-gluconate <=> 2-Dehydro-3-deoxy-6-phospho-D-gluconate + H2O (R02036, EC 4.2.1.12). Catalysed by phosphogluconate dehydratase: edd (LAD35_09085).
(4) 2-Dehydro-3-deoxy-6-phospho-D-gluconate <=> D-Glyceraldehyde 3-phosphate + Pyruvate (R05605, EC 4.1.2.14). Catalysed by 2-dehydro-3-deoxyphosphogluconate aldolase / (4S)-4-hydroxy-2-oxoglutarate aldolase: eda (LAD35_09090).

Isoleucine biosynthesis, pyruvate => 2-oxobutanoate (module M00535, partly present)
(1) Pyruvate <=> (R)-2-Methylmalate. Reaction R07399. No gene is listed for this step.
(2) (R)-2-Methylmalate <=> 2-Methylmaleate. (R)-2-Methylmalate <=> 2-Methylmaleate + H2O (R03896, EC 4.2.1.35). Catalysed by 3-isopropylmalate/(R)-2-methylmalate dehydratase large subunit: leuC; 3-isopropylmalate/(R)-2-methylmalate dehydratase small subunit: leuD.
(3) 2-Methylmaleate <=> D-erythro-3-Methylmalate. 2-Methylmaleate + H2O <=> D-erythro-3-Methylmalate (R03898, EC 4.2.1.35). Catalysed by 3-isopropylmalate/(R)-2-methylmalate dehydratase large subunit: leuC; 3-isopropylmalate/(R)-2-methylmalate dehydratase small subunit: leuD.
(4) D-erythro-3-Methylmalate <=> 2-Oxobutanoate. 2-Oxobutanoate + CO2 + NADH + H+ <=> D-erythro-3-Methylmalate + NAD+ (R00994, EC 1.1.1.85). Catalysed by 3-isopropylmalate dehydrogenase: leuB.

Hydroxyproline degradation, trans-4-hydroxy-L-proline => 2-oxoglutarate (module M00948, partly present)
(1) Hydroxyproline <=> cis-4-Hydroxy-D-proline (R03296, EC 5.1.1.8). Catalysed by 4-hydroxyproline epimerase: LAD35_11560.
(2) cis-4-Hydroxy-D-proline <=> 1-Pyrroline-4-hydroxy-2-carboxylate. Reaction R11428. No gene is listed for this step.
(3) 1-Pyrroline-4-hydroxy-2-carboxylate <=> 2,5-Dioxopentanoate. 1-Pyrroline-4-hydroxy-2-carboxylate + H2O <=> 2,5-Dioxopentanoate + Ammonia (R02280, EC 3.5.4.22). Catalysed by 1-pyrroline-4-hydroxy-2-carboxylate deaminase: LAD35_11535.
(4) 2,5-Dioxopentanoate <=> 2-Oxoglutarate. 2,5-Dioxopentanoate + NADP+ + H2O <=> 2-Oxoglutarate + NADPH + H+ (R00264, EC 1.2.1.3). Catalysed by aldehyde dehydrogenase (NAD+): LAD35_08815.

Thiamine salvage pathway, HMP/HET => TMP (module M00899, partly present)
(1) 5-(2-Hydroxyethyl)-4-methylthiazole <=> 4-Methyl-5-(2-phosphooxyethyl)thiazole. Reaction R04448. No gene is listed for this step.
(2) New starting compound: 4-Amino-5-hydroxymethyl-2-methylpyrimidine <=> 4-Amino-2-methyl-5-(phosphooxymethyl)pyrimidine. ATP + 4-Amino-5-hydroxymethyl-2-methylpyrimidine <=> ADP + 4-Amino-2-methyl-5-(phosphooxymethyl)pyrimidine (R03471, EC 2.7.1.49). Catalysed by hydroxymethylpyrimidine/phosphomethylpyrimidine kinase: LAD35_03610, thiD.
(3) 4-Amino-2-methyl-5-(phosphooxymethyl)pyrimidine <=> 4-Amino-5-hydroxymethyl-2-methylpyrimidine diphosphate. Reaction R04509 (LAD35_03610, thiD), as in step 7 of module M00895.
(4) 4-Amino-5-hydroxymethyl-2-methylpyrimidine diphosphate + 4-Methyl-5-(2-phosphooxyethyl)thiazole <=> Thiamin monophosphate. 4-Amino-5-hydroxymethyl-2-methylpyrimidine diphosphate + 4-Methyl-5-(2-phosphooxyethyl)thiazole <=> Diphosphate + Thiamin monophosphate (R03223, EC 2.5.1.3). Catalysed by thiamine-phosphate pyrophosphorylase: LAD35_10625.

C10-C20 isoprenoid biosynthesis, bacteria (module M00364, partly present)
(1) Dimethylallyl diphosphate + Isopentenyl diphosphate <=> Geranyl diphosphate. Dimethylallyl diphosphate + Isopentenyl diphosphate <=> Diphosphate + Geranyl diphosphate (R01658, EC 2.5.1.1). Catalysed by farnesyl diphosphate synthase: LAD35_14655.
(2) Geranyl diphosphate + Isopentenyl diphosphate <=> trans,trans-Farnesyl diphosphate. Geranyl diphosphate + Isopentenyl diphosphate <=> Diphosphate + trans,trans-Farnesyl diphosphate (R02003, EC 2.5.1.10). Catalysed by farnesyl diphosphate synthase: LAD35_14655.
(3) trans,trans-Farnesyl diphosphate + Isopentenyl diphosphate <=> Geranylgeranyl diphosphate. Reaction R02061. No gene is listed for this step.

Methionine degradation (module M00035, partly present)
(1) L-Methionine <=> S-Adenosyl-L-methionine. Orthophosphate + Diphosphate + S-Adenosyl-L-methionine <=> ATP + L-Methionine + H2O (R00177, EC 2.5.1.6). Catalysed by S-adenosylmethionine synthetase: metK (LAD35_17635).
(2) S-Adenosyl-L-methionine <=> S-Adenosyl-L-homocysteine. Reaction R04858. No gene is listed for this step.
(3) S-Adenosyl-L-homocysteine <=> L-Homocysteine. S-Adenosyl-L-homocysteine + H2O <=> Adenosine + L-Homocysteine (R00192, EC 3.13.2.1). Catalysed by adenosylhomocysteinase: ahcY (LAD35_18300).
(4) L-Serine + L-Homocysteine <=> L-Cystathionine. Reaction R01290. No gene is listed for this step.

Polyamine biosynthesis, arginine => agmatine => putrescine => spermidine (module M00133, partly present)
(1) L-Arginine <=> Agmatine. L-Arginine <=> Agmatine + CO2 (R00566, EC 4.1.1.19). Catalysed by arginine decarboxylase: LAD35_09830, LAD35_12380.
(2) Agmatine <=> Putrescine. Reaction R01157. No gene is listed for this step.
(3) New starting compound: S-Adenosyl-L-methionine <=> S-Adenosylmethioninamine. Reaction R00178. No gene is listed for this step.
(4) S-Adenosylmethioninamine + Putrescine <=> Spermidine. S-Adenosylmethioninamine + Putrescine <=> 5'-Methylthioadenosine + Spermidine (R01920, EC 2.5.1.16). Catalysed by spermidine synthase: LAD35_00470.

Propanoyl-CoA metabolism, propanoyl-CoA => succinyl-CoA (module M00741, partly present)
(1) Propanoyl-CoA <=> (S)-Methylmalonyl-CoA. ATP + Propanoyl-CoA + HCO3- <=> ADP + Orthophosphate + (S)-Methylmalonyl-CoA (R01859, EC 6.4.1.3). Catalysed by propionyl-CoA carboxylase alpha subunit: accC (LAD35_09045); propionyl-CoA carboxylase beta subunit: LAD35_09030; acetyl-CoA/propionyl-CoA/long-chain acyl-CoA carboxylase, biotin carboxylase, biotin carboxyl carrier protein: LAD35_00765.
(2) (S)-Methylmalonyl-CoA <=> (R)-Methylmalonyl-CoA. Reaction R02765. No gene is listed for this step.
(3) (R)-Methylmalonyl-CoA <=> Succinyl-CoA (R00833, EC 5.4.99.2). Catalysed by methylmalonyl-CoA mutase: scpA (LAD35_09005).

GDP-DDmanHep biosynthesis, sedoheptulose-7P => GDP-DDmanHep (module M01028, partly present)
(1) Sedoheptulose 7-phosphate <=> D-glycero-alpha-D-manno-Heptose 7-phosphate (R09769, EC 5.3.1.28). Catalysed by D-sedoheptulose 7-phosphate isomerase: LAD35_02425.
(2) D-glycero-alpha-D-manno-Heptose 7-phosphate <=> D-glycero-alpha-D-manno-Heptose 1,7-bisphosphate. Reaction R09770. No gene is listed for this step.
(3) D-glycero-alpha-D-manno-Heptose 1,7-bisphosphate <=> D-glycero-alpha-D-manno-Heptose 1-phosphate. D-glycero-alpha-D-manno-Heptose 1,7-bisphosphate + H2O <=> D-glycero-alpha-D-manno-Heptose 1-phosphate + Orthophosphate (R09771, EC 3.1.3.83). Catalysed by D-glycero-D-manno-heptose 1,7-bisphosphate phosphatase: LAD35_18790.
(4) D-glycero-alpha-D-manno-Heptose 1-phosphate <=> GDP-D-glycero-alpha-D-manno-heptose. Reaction R09772. No gene is listed for this step.

Dimethylsulfoniopropionate (DMSP) degradation, demethylation pathway, DMSP => methanethiol (module M00990, partly present)
(1) S,S-Dimethyl-beta-propiothetin <=> 3-(Methylthio)propanoate. Reaction R10333. No gene is listed for this step.
(2) 3-(Methylthio)propanoate <=> 3-(Methylthio)propanoyl-CoA. ATP + 3-(Methylthio)propanoate + CoA <=> AMP + Diphosphate + 3-(Methylthio)propanoyl-CoA (R10820, EC 6.2.1.44). Catalysed by 3-(methylthio)propionyl---CoA ligase: LAD35_10305, LAD35_13780.
(3) 3-(Methylthio)propanoyl-CoA <=> 3-(Methylthio)acryloyl-CoA. 3-(Methylthio)propanoyl-CoA + Acceptor <=> 3-(Methylthio)acryloyl-CoA + Reduced acceptor (R11130, EC 1.3.99.41). Catalysed by 3-(methylsulfanyl)propanoyl-CoA dehydrogenase: LAD35_06315, LAD35_21825.
(4) 3-(Methylthio)acryloyl-CoA <=> Methanethiol + Acetaldehyde. Reaction R10936. No gene is listed for this step.

Further reactions
* (25R)-3alpha,7alpha,12alpha-Trihydroxy-5beta-cholestan-26-oyl-CoA <=> (25S)-3alpha,7alpha,12alpha-Trihydroxy-5beta-cholestan-26-oyl-CoA (R08734, EC 5.1.99.4). Catalysed by alpha-methylacyl-CoA racemase: LAD35_18815.
* (25R)-3alpha,7alpha-Dihydroxy-5beta-cholestanoyl-CoA <=> (25S)-3alpha,7alpha-Dihydroxy-5beta-cholestanoyl-CoA (R08739, EC 5.1.99.4). Catalysed by alpha-methylacyl-CoA racemase: LAD35_18815.
* 3-Hydroxypropionyl-CoA <=> Propenoyl-CoA. 3-Hydroxypropionyl-CoA <=> Propenoyl-CoA + H2O (R03045, EC 4.2.1.17). Catalysed by enoyl-CoA hydratase: LAD35_03520.
* 3-Methylfumaryl-CoA <=> (3S)-Citramalyl-CoA. 3-Methylfumaryl-CoA + H2O <=> (3S)-Citramalyl-CoA (R09282, EC 4.2.1.153). Catalysed by 3-methylfumaryl-CoA hydratase: LAD35_00905.
* 2-Hydroxymuconate <=> gamma-Oxalocrotonate (R03966, EC 5.3.2.6). Catalysed by 4-oxalocrotonate tautomerase: LAD35_16920, LAD35_21895.
* 2-Hydroxy-5-methyl-cis,cis-muconate <=> 2-Oxo-5-methyl-cis-muconate (R05389, EC 5.3.2.6). Catalysed by 4-oxalocrotonate tautomerase: LAD35_16920, LAD35_21895.
* 3-Oxo-OPC8-CoA <=> OPC6-CoA. OPC6-CoA + Acetyl-CoA <=> CoA + 3-Oxo-OPC8-CoA (R07891, EC 2.3.1.16). Catalysed by acetyl-CoA acyltransferase: LAD35_16560, LAD35_20935, LAD35_21840.
* 3-Oxo-OPC6-CoA <=> OPC4-CoA. OPC4-CoA + Acetyl-CoA <=> CoA + 3-Oxo-OPC6-CoA (R07895, EC 2.3.1.16). Catalysed by acetyl-CoA acyltransferase: LAD35_16560, LAD35_20935, LAD35_21840.
* 3-Oxo-OPC4-CoA <=> (+)-7-Isojasmonic acid CoA. (+)-7-Isojasmonic acid CoA + Acetyl-CoA <=> CoA + 3-Oxo-OPC4-CoA (R07899, EC 2.3.1.16). Catalysed by acetyl-CoA acyltransferase: LAD35_16560, LAD35_20935, LAD35_21840.
* Acetoacetyl-CoA <=> (R)-3-Hydroxybutanoyl-CoA. (R)-3-Hydroxybutanoyl-CoA + NADP+ <=> Acetoacetyl-CoA + NADPH + H+ (R01977, EC 1.1.1.36). Catalysed by acetoacetyl-CoA reductase: phbB (LAD35_10260).
* 2-Oxoglutarate <=> L-Glutamate. L-Glutamate + NADP+ + H2O <=> 2-Oxoglutarate + Ammonia + NADPH + H+ (R00248, EC 1.4.1.13, 1.4.1.3, 1.4.1.4). Catalysed by glutamate dehydrogenase (NAD(P)+): LAD35_00965; glutamate dehydrogenase (NADP+): gdhA (LAD35_14480); glutamate synthase (NADPH) large chain: LAD35_17465; glutamate synthase (NADPH) small chain: LAD35_17460.
* D-Erythrose 4-phosphate + Glycerone phosphate <=> Sedoheptulose 1,7-bisphosphate. Sedoheptulose 1,7-bisphosphate <=> Glycerone phosphate + D-Erythrose 4-phosphate (R01829, EC 4.1.2.13). Catalysed by fructose-bisphosphate aldolase, class II: fba.
* 5'-Methylthioadenosine <=> 5-Methylthio-D-ribose. 5'-Methylthioadenosine + H2O <=> Adenine + 5-Methylthio-D-ribose (R01401, EC 3.2.2.9). Catalysed by adenosylhomocysteine nucleosidase: LAD35_19265.
* 5'-Methylthioadenosine <=> S-Methyl-5-thio-D-ribose 1-phosphate. 5'-Methylthioadenosine + Orthophosphate <=> Adenine + S-Methyl-5-thio-D-ribose 1-phosphate (R01402, EC 2.4.2.28). Catalysed by purine-nucleoside/S-methyl-5'-thioadenosine phosphorylase / adenosine deaminase: LAD35_09180.
* 4-Methylthio-2-oxobutanoic acid <=> L-Methionine. 4-Methylthio-2-oxobutanoic acid + L-Glutamate <=> L-Methionine + 2-Oxoglutarate (R07396, EC 2.6.1.57). Catalysed by aromatic-amino-acid transaminase: LAD35_09445.
* Uroporphyrinogen III <=> Precorrin 2. 2 S-Adenosyl-L-methionine + Uroporphyrinogen III <=> 2 S-Adenosyl-L-homocysteine + Precorrin 2 (R03194, EC 2.1.1.107). Catalysed by uroporphyrin-III C-methyltransferase: cobA (LAD35_06245); uroporphyrinogen III methyltransferase / synthase: LAD35_14790.
* Sirohydrochlorin <=> Cobalt-sirohydrochlorin. Sirohydrochlorin + Cobalt ion <=> Cobalt-sirohydrochlorin + 2 H+ (R05807, EC 4.99.1.3). Catalysed by sirohydrochlorin cobaltochelatase: LAD35_10460.
* Cobyrinate <=> Cob(II)yrinate a,c diamide. Cobyrinate + 2 L-Glutamine + 2 ATP + 2 H2O <=> Cob(II)yrinate a,c diamide + 2 L-Glutamate + 2 ADP + 2 Orthophosphate (R05815, EC 6.3.5.11). Catalysed by cobyrinic acid a,c-diamide synthase: LAD35_15520.
* Geranylgeranyl diphosphate <=> Prephytoene diphosphate. 2 Geranylgeranyl diphosphate <=> Diphosphate + Prephytoene diphosphate (R02065, EC 2.5.1.32). Catalysed by 15-cis-phytoene synthase: hpnD (LAD35_15955).
* Prephytoene diphosphate <=> 15-cis-Phytoene. Prephytoene diphosphate <=> Diphosphate + 15-cis-Phytoene (R04218, EC 2.5.1.32). Catalysed by 15-cis-phytoene synthase: hpnD.
* Phosphoenolpyruvate <=> Pyruvate. ATP + Pyruvate <=> ADP + Phosphoenolpyruvate (R00200, EC 2.7.1.40). Catalysed by pyruvate kinase: pyk (LAD35_19315).
* 5-Oxopentanoate <=> Glutarate. 5-Oxopentanoate + NAD+ + H2O <=> Glutarate + NADH + H+ (R02401, EC 1.2.1.20). Catalysed by succinate-semialdehyde dehydrogenase / glutarate-semialdehyde dehydrogenase: LAD35_00860, LAD35_18395.
* Glutarate <=> Glutaryl-CoA. Glutarate + Succinyl-CoA <=> Glutaryl-CoA + Succinate (R13035, EC 2.8.3.-). Catalysed by glutaryl-CoA transferase: LAD35_05875.
* Glutaryl-CoA <=> Crotonoyl-CoA. Glutaryl-CoA + Electron-transferring flavoprotein <=> Crotonoyl-CoA + Reduced electron-transferring flavoprotein + CO2 (R02488, EC 1.3.8.6). Catalysed by glutaryl-CoA dehydrogenase: LAD35_05880.
* Chorismate <=> Isochorismate (R01717, EC 5.4.4.2). Catalysed by isochorismate synthase: LAD35_10040.
* 1,4-Dihydroxy-2-naphthoyl-CoA <=> 1,4-Dihydroxy-2-naphthoate. 1,4-Dihydroxy-2-naphthoyl-CoA + H2O <=> 1,4-Dihydroxy-2-naphthoate + CoA (R07262, EC 3.1.2.28). Catalysed by 1,4-dihydroxy-2-naphthoyl-CoA hydrolase: LAD35_00690.
* Delta1-Piperideine-2-carboxylate <=> L-Pipecolate. L-Pipecolate + NADP+ <=> Delta1-Piperideine-2-carboxylate + NADPH + H+ (R02203, EC 1.5.1.21). Catalysed by delta1-piperideine-2-carboxylate reductase: LAD35_08690.
* L-2-Aminoadipate 6-semialdehyde <=> L-2-Aminoadipate (R13037). Catalysed by L-aminoadipate-semialdehyde dehydrogenase: LAD35_04625.
* L-2-Aminoadipate <=> 2-Oxoadipate. L-2-Aminoadipate + 2-Oxoglutarate <=> 2-Oxoadipate + L-Glutamate (R01939, EC 2.6.1.39). Catalysed by 2-aminoadipate transaminase: LAD35_15430, LAD35_17730, LAD35_21950.
* 2-Oxoadipate <=> (R)-2-Hydroxyglutarate. 2-Oxoadipate + Oxygen <=> (R)-2-Hydroxyglutarate + CO2 (R13011, EC 1.13.11.93). Catalysed by 2-oxoadipate dioxygenase/decarboxylase: LAD35_17740.
* Hydrogenobyrinate <=> Hydrogenobyrinate a,c diamide. Hydrogenobyrinate + 2 L-Glutamine + 2 ATP + 2 H2O <=> Hydrogenobyrinate a,c diamide + 2 Orthophosphate + 2 L-Glutamate + 2 ADP (R05224, EC 6.3.5.9). Catalysed by cobyrinic acid a,c-diamide synthase: LAD35_15520.
* Hydrogenobyrinate a,c diamide <=> Cob(II)yrinate a,c diamide. Hydrogenobyrinate a,c diamide + Cobalt ion + ATP + H2O <=> Cob(II)yrinate a,c diamide + Orthophosphate + ADP + H+ (R05227, EC 6.6.1.2). Catalysed by cobaltochelatase CobN: cobN (LAD35_18750).
* 2-Phosphoglycolate <=> Glycolate. 2-Phosphoglycolate + H2O <=> Glycolate + Orthophosphate (R01334, EC 3.1.3.18). Catalysed by phosphoglycolate phosphatase: LAD35_16205, gph (LAD35_21065).
* Glycolate + Oxygen <=> Glyoxylate + Hydrogen peroxide (R00475, EC 1.1.3.15). Catalysed by glycolate dehydrogenase FAD-linked subunit: LAD35_19085; glycolate dehydrogenase FAD-binding subunit: glcE (LAD35_01395); glycolate dehydrogenase iron-sulfur subunit: glcF (LAD35_01400).
* Glyoxylate + L-Glutamate <=> 2-Oxoglutarate + Glycine. Glycine + 2-Oxoglutarate <=> Glyoxylate + L-Glutamate (R00372, EC 2.6.1.-). Catalysed by 2-aminoadipate transaminase: LAD35_15430, LAD35_17730, LAD35_21950.
* Glyoxylate <=> Glycine. L-Alanine + Glyoxylate <=> Pyruvate + Glycine (R00369, EC 2.6.1.-). Catalysed by 2-aminoadipate transaminase: LAD35_15430, LAD35_17730, LAD35_21950.
* Hydroxypyruvate <=> D-Glycerate. D-Glycerate + NADP+ <=> Hydroxypyruvate + NADPH + H+ (R01392, EC 1.1.1.79, 1.1.1.81). Catalysed by glyoxylate/hydroxypyruvate/2-ketogluconate reductase: LAD35_08530; glyoxylate/hydroxypyruvate reductase: LAD35_02920.
* Uridine <=> alpha-D-Ribose 1-phosphate. Uridine + Orthophosphate <=> Uracil + alpha-D-Ribose 1-phosphate (R01876, EC 2.4.2.2). Catalysed by purine/pyrimidine-nucleoside phosphorylase: LAD35_08400.
* Demethylmenaquinol <=> Menaquinol. Demethylmenaquinol + S-Adenosyl-L-methionine <=> Menaquinol + S-Adenosyl-L-homocysteine (R09736, EC 2.1.1.163). Catalysed by demethylmenaquinone methyltransferase / 2-methoxy-6-polyprenyl-1,4-benzoquinol methylase: ubiE.
* D-Xylulose <=> D-Xylulose 5-phosphate. ATP + D-Xylulose <=> ADP + D-Xylulose 5-phosphate (R01639, EC 2.7.1.17). Catalysed by xylulokinase: xylB (LAD35_17745).
* trans-3-Hydroxycinnamate <=> trans-2,3-Dihydroxycinnamate. trans-3-Hydroxycinnamate + Oxygen + NADH + H+ <=> trans-2,3-Dihydroxycinnamate + H2O + NAD+ (R06787, EC 1.14.13.127). Catalysed by 3-(3-hydroxy-phenyl)propionate hydroxylase: LAD35_07525, LAD35_18990.
* 3,4-Dihydroxy-L-phenylalanine <=> 4,5-seco-Dopa. 3,4-Dihydroxy-L-phenylalanine + Oxygen <=> 4,5-seco-Dopa (R08836, EC 1.13.11.-). Catalysed by 4,5-DOPA dioxygenase extradiol: ygiD (LAD35_16700).
* Coproporphyrin III <=> Fe-coproporphyrin III. Fe-coproporphyrin III + 2 H+ <=> Coproporphyrin III + Fe2+ (R11329, EC 4.99.1.9). Catalysed by protoporphyrin/coproporphyrin ferrochelatase: hemH.
* Pyruvate <=> L-Alanine. L-Alanine + 2-Oxoglutarate <=> Pyruvate + L-Glutamate (R00258, EC 2.6.1.2). Catalysed by alanine-synthesizing transaminase: LAD35_04655.
* N-Acetyl-L-citrulline <=> L-Citrulline. N-Acetyl-L-citrulline + H2O <=> Acetate + L-Citrulline (R09107, EC 3.5.1.16). Catalysed by acetylornithine deacetylase: argE.
* Anthraniloyl-CoA <=> 2-Methylquinolin-4-ol. Anthraniloyl-CoA + 2 Malonyl-CoA <=> 2-Methylquinolin-4-ol + 3 CO2 + 3 CoA (R12049, EC 2.3.1.-). Catalysed by acyl carrier protein: acpP (LAD35_16150).
* Indoleglycerol phosphate <=> Indole. Indoleglycerol phosphate <=> Indole + D-Glyceraldehyde 3-phosphate (R02340, EC 4.2.1.20). Catalysed by tryptophan synthase alpha chain: trpA; tryptophan synthase beta chain: trpB.
* Acetate <=> Acetyl-CoA. ATP + Acetate + CoA <=> AMP + Diphosphate + Acetyl-CoA (R00235, EC 6.2.1.1). Catalysed by acetyl-CoA synthetase: acs (LAD35_05515).
* D-Glucose 1-phosphate <=> UDP-glucose. UTP + D-Glucose 1-phosphate <=> Diphosphate + UDP-glucose (R00289, EC 2.7.7.9). Catalysed by UTP--glucose-1-phosphate uridylyltransferase: galU (LAD35_14845).
* 5,10-Methylenetetrahydrofolate <=> 5-Methyltetrahydrofolate. 5-Methyltetrahydrofolate + NAD+ <=> 5,10-Methylenetetrahydrofolate + NADH + H+ (R07168, EC 1.5.1.54). Catalysed by methylenetetrahydrofolate reductase (NADH): metF (LAD35_18290).
* Thiamin monophosphate <=> Thiamine. Thiamin monophosphate + H2O <=> Thiamine + Orthophosphate (R02135, EC 3.1.3.100). Catalysed by ribosome biogenesis GTPase / thiamine phosphate phosphatase: rsgA (LAD35_16430).
* 2-trans,6-trans-Farnesal <=> Farnesoic acid. 2-trans,6-trans-Farnesal + NAD+ + H2O <=> Farnesoic acid + NADH + H+ (R08146, EC 1.2.1.3). Catalysed by aldehyde dehydrogenase (NAD+): LAD35_08815.
* Dethiobiotin <=> Biotin. Dethiobiotin + Sulfur donor + 2 S-Adenosyl-L-methionine + 2 e- + 2 H+ <=> Biotin + 2 L-Methionine + 2 5'-Deoxyadenosine (R01078, EC 2.8.1.6). Catalysed by biotin synthase: bioB (LAD35_10170).
* L-Threonine <=> 2-Oxobutanoate. L-Threonine <=> 2-Oxobutanoate + Ammonia (R00996, EC 4.3.1.19). Catalysed by threonine dehydratase: LAD35_01120, ilvA (LAD35_17890), LAD35_21925.
* S-Adenosyl-L-homocysteine <=> S-Ribosyl-L-homocysteine. S-Adenosyl-L-homocysteine + H2O <=> S-Ribosyl-L-homocysteine + Adenine (R00194, EC 3.2.2.9). Catalysed by adenosylhomocysteine nucleosidase: LAD35_19265.
* 7,8-Dihydroneopterin 3'-triphosphate <=> 6-Pyruvoyltetrahydropterin. 7,8-Dihydroneopterin 3'-triphosphate <=> 6-Pyruvoyltetrahydropterin + Triphosphate (R04286, EC 4.2.3.12). Catalysed by 6-pyruvoyltetrahydropterin/6-carboxytetrahydropterin synthase: LAD35_09820.
* Ammonia <=> L-Glutamine. ATP + L-Glutamate + Ammonia <=> ADP + Orthophosphate + L-Glutamine (R00253, EC 6.3.1.2). Catalysed by glutamine synthetase: glnA (LAD35_11830).
* Very-long-chain acyl-CoA <=> Very-long-chain alpha-carboxyacyl-CoA. ATP + Very-long-chain acyl-CoA + HCO3- <=> ADP + Orthophosphate + Very-long-chain alpha-carboxyacyl-CoA (R13256, EC 6.4.1.-). Catalysed by acetyl-CoA/propionyl-CoA/long-chain acyl-CoA carboxylase, biotin carboxylase, biotin carboxyl carrier protein: LAD35_00765.
* (2R)-3-Sulfolactate <=> 3-Sulfopyruvate. (2R)-3-Sulfolactate + NAD+ <=> 3-Sulfopyruvate + NADH + H+ (R07136, EC 1.1.1.37). Catalysed by malate dehydrogenase: LAD35_06395.
* L-Arginine <=> L-Ornithine + Urea. L-Arginine + H2O <=> L-Ornithine + Urea (R00551, EC 3.5.3.1). Catalysed by arginase: rocF (LAD35_09235).
* Sedoheptulose 7-phosphate <=> D-glycero-beta-D-manno-Heptose 7-phosphate (R05645, EC 5.3.1.28). Catalysed by D-sedoheptulose 7-phosphate isomerase: LAD35_02425.
* D-glycero-beta-D-manno-Heptose 1,7-bisphosphate <=> D-glycero-beta-D-manno-Heptose 1-phosphate. D-glycero-beta-D-manno-Heptose 1,7-bisphosphate + H2O <=> D-glycero-beta-D-manno-Heptose 1-phosphate + Orthophosphate (R05647, EC 3.1.3.82). Catalysed by D-glycero-D-manno-heptose 1,7-bisphosphate phosphatase: LAD35_18790.
* Propanoyl-CoA <=> Propenoyl-CoA. Electron-transferring flavoprotein + Propanoyl-CoA <=> Reduced electron-transferring flavoprotein + Propenoyl-CoA (R04432, EC 1.3.8.1). Catalysed by butyryl-CoA dehydrogenase: LAD35_02795.
* 3-Oxopropanoate <=> Acetyl-CoA. 3-Oxopropanoate + CoA + NAD+ <=> Acetyl-CoA + CO2 + NADH + H+ (R00705, EC 1.2.1.18, 1.2.1.27). Catalysed by malonate-semialdehyde dehydrogenase (acetylating) / methylmalonate-semialdehyde dehydrogenase: LAD35_00355, LAD35_09405.
* 3-Oxopropanoate <=> Acetyl-CoA. 3-Oxopropanoate + CoA + NADP+ <=> Acetyl-CoA + CO2 + NADPH + H+ (R00706, EC 1.2.1.18). Catalysed by malonate-semialdehyde dehydrogenase (acetylating) / methylmalonate-semialdehyde dehydrogenase: LAD35_00355, LAD35_09405.
* Acetoacetate <=> (R)-3-Hydroxybutanoate. (R)-3-Hydroxybutanoate + NAD+ <=> Acetoacetate + NADH + H+ (R01361, EC 1.1.1.30). Catalysed by 3-hydroxybutyrate dehydrogenase: LAD35_00535, LAD35_10830, LAD35_15290.
* 1-Dephospho-KDO2-lipid A <=> 1-PEtN-KDO2-lipid A. Phosphatidylethanolamine + 1-Dephospho-KDO2-lipid A <=> Diacylglycerol + 1-PEtN-KDO2-lipid A (R12202, EC 2.7.8.43). Catalysed by lipid A ethanolaminephosphotransferase: LAD35_06355.
* (Z)-3-Ureidoacrylate peracid <=> (Z)-3-Peroxyaminoacrylate. (Z)-3-Ureidoacrylate peracid + H2O <=> (Z)-3-Peroxyaminoacrylate + Carbamate (R09947, EC 3.5.1.110). Catalysed by ureidoacrylate peracid hydrolase: LAD35_07585.
* L-Serine <=> Pyruvate. L-Serine <=> Pyruvate + Ammonia (R00220, EC 4.3.1.17, 4.3.1.19). Catalysed by L-serine dehydratase: LAD35_00700; threonine dehydratase: LAD35_01120, ilvA, LAD35_21925.
* 3-Aminopropanal <=> beta-Alanine. 3-Aminopropanal + NAD+ + H2O <=> beta-Alanine + NADH + H+ (R00904, EC 1.2.1.3). Catalysed by aldehyde dehydrogenase (NAD+): LAD35_08815.
* 1D-myo-Inositol 3-phosphate <=> myo-Inositol. 1D-myo-Inositol 3-phosphate + H2O <=> myo-Inositol + Orthophosphate (R01187, EC 3.1.3.25). Catalysed by myo-inositol-1(or 4)-monophosphatase: LAD35_14510.
* (S)-Malate <=> Pyruvate + CO2. (S)-Malate + NADP+ <=> Pyruvate + CO2 + NADPH + H+ (R00216, EC 1.1.1.40). Catalysed by malate dehydrogenase (oxaloacetate-decarboxylating)(NADP+): LAD35_00340, LAD35_05230.
* Sulfate <=> Adenylyl sulfate. ATP + Sulfate <=> Diphosphate + Adenylyl sulfate (R00529, EC 2.7.7.4). Catalysed by sulfate adenylyltransferase subunit 1: LAD35_10425; sulfate adenylyltransferase subunit 2: cysD (LAD35_10420).
* 3'-Phosphoadenylyl sulfate <=> Sulfite. Thioredoxin + 3'-Phosphoadenylyl sulfate <=> Thioredoxin disulfide + Sulfite + Adenosine 3',5'-bisphosphate (R02021, EC 1.8.4.8). Catalysed by phosphoadenosine phosphosulfate reductase: LAD35_10415.
* Sulfite <=> Hydrogen sulfide. Hydrogen sulfide + 3 NADP+ + 3 H2O <=> Sulfite + 3 NADPH + 3 H+ (R00858, EC 1.8.1.2). Catalysed by sulfite reductase (NADPH) hemoprotein beta-component: LAD35_10405.
* UDP-alpha-D-galactose <=> UDP-glucose. UDP-glucose <=> UDP-alpha-D-galactose (R00291, EC 5.1.3.2). Catalysed by UDP-glucose 4-epimerase: galE (LAD35_17295).
* 1-Acyl-sn-glycerol 3-phosphate <=> Phosphatidate. Phosphatidate + CoA <=> 1-Acyl-sn-glycerol 3-phosphate + Acyl-CoA (R02241, EC 2.3.1.51). Catalysed by 1-acyl-sn-glycerol-3-phosphate acyltransferase: LAD35_03650, LAD35_21635.
* (S)-1-Pyrroline-5-carboxylate <=> L-Proline. L-Proline + NAD+ <=> (S)-1-Pyrroline-5-carboxylate + NADH + H+ (R01248, EC 1.5.1.2). Catalysed by pyrroline-5-carboxylate reductase: proC.
* Prephenate <=> 3-(4-Hydroxyphenyl)pyruvate. Prephenate + NAD+ <=> 3-(4-Hydroxyphenyl)pyruvate + CO2 + NADH + H+ (R01728, EC 1.3.1.12). Catalysed by prephenate dehydrogenase: LAD35_13720.
* Succinate semialdehyde <=> Succinate. Succinate semialdehyde + NAD+ + H2O <=> Succinate + NADH + H+ (R00713, EC 1.2.1.16). Catalysed by succinate-semialdehyde dehydrogenase / glutarate-semialdehyde dehydrogenase: LAD35_00860, LAD35_18395.
* Succinate semialdehyde <=> Succinate. Succinate semialdehyde + NADP+ + H2O <=> Succinate + NADPH + H+ (R00714, EC 1.2.1.16, 1.2.1.79). Catalysed by succinate-semialdehyde dehydrogenase / glutarate-semialdehyde dehydrogenase: LAD35_00860, LAD35_18395.
* Prephenate <=> L-Arogenate. Oxaloacetate + L-Arogenate <=> L-Aspartate + Prephenate (R01731, EC 2.6.1.57). Catalysed by aromatic-amino-acid transaminase: LAD35_09445.
